Mycoplasmoidaceae_MAG_01__testmultiplegenomes_RAST_fbamodel_SEED_model (TheMEMOLab/SalmonMicrobialGenomeAtlas_SMGA): Reactions with no subsystem
Organism: an organism or community that the file does not name
99 reactions and 147 genes.

reaction | equation | compartment | EC | gene rule | PMID
rxn08792_c0: lactate oxidation | L-Lactate + Ubiquinone-8 → Pyruvate + Ubiquinol-8 | cytosol_0 | 1.1.2.3 | Mycoplasmoidaceae_MAG_01__testmultiplegenomes.RAST.CDS.1086 | -
rxn00460_c0: UTP pyruvate 2 O phosphotransferase | Pyruvate + UTP → UDP + Phosphoenolpyruvate + H+ | cytosol_0 | 2.7.1.40 | Mycoplasmoidaceae_MAG_01__testmultiplegenomes.RAST.CDS.871 or Mycoplasmoidaceae_MAG_01__testmultiplegenomes.RAST.CDS.872 | -
rxn00411_c0: CTP pyruvate 2 O phosphotransferase | Pyruvate + CTP → Phosphoenolpyruvate + H+ + CDP | cytosol_0 | 2.7.1.40 | Mycoplasmoidaceae_MAG_01__testmultiplegenomes.RAST.CDS.871 or Mycoplasmoidaceae_MAG_01__testmultiplegenomes.RAST.CDS.872 | -
rxn01151_c0: 3 deoxy D manno octulosonate D arabinose lyase pyruvate forming | D-Arabinose + Pyruvate → KDO | cytosol_0 | 4.1.2.23 | unknown gene | -
rxn00558_c0: D glucose 6 phosphate aldose ketose isomerase | D-glucose-6-phosphate ⇌ D-fructose-6-phosphate | cytosol_0 | 5.3.1.9 | Mycoplasmoidaceae_MAG_01__testmultiplegenomes.RAST.CDS.578 or Mycoplasmoidaceae_MAG_01__testmultiplegenomes.RAST.CDS.579 | -
rxn01241_c0: Dihydrolipoamide:NAD+ oxidoreductase | NAD + Dihydrolipoamide ⇌ NADH + H+ + Lipoamide | cytosol_0 | 1.8.1.4 | Mycoplasmoidaceae_MAG_01__testmultiplegenomes.RAST.CDS.835 | -
rxn13783_c0: DNA replication | → DNA replication | cytosol_0 | - | (Mycoplasmoidaceae_MAG_01__testmultiplegenomes.RAST.CDS.719 or Mycoplasmoidaceae_MAG_01__testmultiplegenomes.RAST.CDS.714 or Mycoplasmoidaceae_MAG_01__testmultiplegenomes.RAST.CDS.716 or Mycoplasmoidaceae_MAG_01__testmultiplegenomes.RAST.CDS.715) or (Mycoplasmoidaceae_MAG_01__testmultiplegenomes.RAST.CDS.276 and (Mycoplasmoidaceae_MAG_01__testmultiplegenomes.RAST.CDS.121 or Mycoplasmoidaceae_MAG_01__testmultiplegenomes.RAST.CDS.122) and (Mycoplasmoidaceae_MAG_01__testmultiplegenomes.RAST.CDS.226 or Mycoplasmoidaceae_MAG_01__testmultiplegenomes.RAST.CDS.528 or Mycoplasmoidaceae_MAG_01__testmultiplegenomes.RAST.CDS.529) and Mycoplasmoidaceae_MAG_01__testmultiplegenomes.RAST.CDS.526 and (Mycoplasmoidaceae_MAG_01__testmultiplegenomes.RAST.CDS.588 or Mycoplasmoidaceae_MAG_01__testmultiplegenomes.RAST.CDS.589) and (Mycoplasmoidaceae_MAG_01__testmultiplegenomes.RAST.CDS.225 or Mycoplasmoidaceae_MAG_01__testmultiplegenomes.RAST.CDS.523 or Mycoplasmoidaceae_MAG_01__testmultiplegenomes.RAST.CDS.222 or Mycoplasmoidaceae_MAG_01__testmultiplegenomes.RAST.CDS.525 or Mycoplasmoidaceae_MAG_01__testmultiplegenomes.RAST.CDS.224) and (Mycoplasmoidaceae_MAG_01__testmultiplegenomes.RAST.CDS.855 or Mycoplasmoidaceae_MAG_01__testmultiplegenomes.RAST.CDS.856) and (Mycoplasmoidaceae_MAG_01__testmultiplegenomes.RAST.CDS.671 or Mycoplasmoidaceae_MAG_01__testmultiplegenomes.RAST.CDS.672 or Mycoplasmoidaceae_MAG_01__testmultiplegenomes.RAST.CDS.670 or Mycoplasmoidaceae_MAG_01__testmultiplegenomes.RAST.CDS.669 or Mycoplasmoidaceae_MAG_01__testmultiplegenomes.RAST.CDS.673) and Mycoplasmoidaceae_MAG_01__testmultiplegenomes.RAST.CDS.72) or (Mycoplasmoidaceae_MAG_01__testmultiplegenomes.RAST.CDS.352 or Mycoplasmoidaceae_MAG_01__testmultiplegenomes.RAST.CDS.353) | -
bio1: GramNegativeBiomass auto biomass | 0.375389 L-Leucine + 0.241799 L-Isoleucine + 0.00280616 Siroheme + 0.00280616 Fe2+ + 0.00280616 5-Methyltetrahydrofolate + RNA transcription + 0.00280616 BIOT + 0.00280616 Cu2+ + 0.00280616 GSH + 0.00280616 FAD + 0.00280616 UDP-N-acetylglucosamine + 0.0311453 Phosphatidylglycerol dioctadecanoyl + 0.00280616 10-Formyltetrahydrofolate + 0.427934 L-Alanine + 0.00280616 Co2+ + 0.00280616 FMN + 0.184355 L-Proline + 0.135407 GTP + 0.00280616 ACP + Protein biosynthesis + 35.5403 H2O + 0.285438 L-Lysine + 0.00280616 Tetrahydrofolate + 0.00280616 Ubiquinone-8 + 0.00810853 dCTP + 0.023941 TTP + 0.00280616 Putrescine + 0.00810853 dGTP + 0.00280616 Calomide + 0.00280616 Sulfate + 0.00280616 Mg + 0.219088 L-Glutamate + 0.120677 L-Tyrosine + DNA replication + 0.00280616 NAD + 0.00280616 Riboflavin + 0.50987 Glycine + 0.00280616 Mn2+ + 0.200831 L-Asparagine + 0.0250106 Peptidoglycan polymer (n subunits) + 40.1102 ATP + 0.00280616 2-Demethylmenaquinone 8 + 0.00280616 Zn2+ + 0.246697 L-Arginine + 0.00280616 Cl- + 0.023941 dATP + 0.0908319 UTP + 0.00280616 Pyridoxal phosphate + 0.0311453 phosphatidylethanolamine dioctadecanoyl + 0.0841036 CTP + 0.211073 L-Threonine + 0.00280616 K+ + 0.00280616 S-Adenosyl-L-methionine + 0.0250106 Bactoprenyl diphosphate + 0.00280616 Heme + 0.00280616 Spermidine + 0.0761465 L-Cysteine + 0.200831 L-Aspartate + 0.0250106 core oligosaccharide lipid A + 0.00280616 CoA + 0.179456 L-Serine + 0.352233 L-Valine + 0.00280616 Ca2+ + 0.00280616 TPP + 0.0472019 L-Tryptophan + 0.00280616 fe3 + 0.00280616 Menaquinone 8 + 0.00280616 NADP + 0.154519 L-Phenylalanine + 0.0792636 L-Histidine + 0.127801 L-Methionine + 0.219088 L-Glutamine + 0.0311453 Stearoylcardiolipin (B. subtilis) → 40 ADP + 0.0250106 Peptidoglycan polymer (n-1 subunits) + 39.9972 Phosphate + Biomass + 0.00280616 Dimethylbenzimidazole + 0.00280616 apo-ACP + 0.00280616 Cobinamide + 0.484617 PPi + 40 H+ | cytosol_0 | - | - | -
rxn10199_c0: Peptidoglycan subunit synthesis | Undecaprenyl-diphospho-N-acetylmuramoyl--N-acetylglucosamine-L-ala-D-glu-meso-2-6-diaminopimeloyl-D-ala-D-ala + Peptidoglycan polymer (n-1 subunits) → Peptidoglycan polymer (n subunits) + Bactoprenyl diphosphate | cytosol_0 | - | unknown gene | -
rxn12637_c0: aminopeptidase | H2O + gly-asp-L ⇌ Glycine + L-Aspartate | cytosol_0 | 3.4.13.18 | Mycoplasmoidaceae_MAG_01__testmultiplegenomes.RAST.CDS.309 or Mycoplasmoidaceae_MAG_01__testmultiplegenomes.RAST.CDS.187 or (Mycoplasmoidaceae_MAG_01__testmultiplegenomes.RAST.CDS.111 or Mycoplasmoidaceae_MAG_01__testmultiplegenomes.RAST.CDS.112) | -
rxn12846_c0: Gly-Phe aminopeptidase | H2O + Gly-Phe ⇌ Glycine + L-Phenylalanine | cytosol_0 | 3.4.11.2 | Mycoplasmoidaceae_MAG_01__testmultiplegenomes.RAST.CDS.309 or Mycoplasmoidaceae_MAG_01__testmultiplegenomes.RAST.CDS.187 or (Mycoplasmoidaceae_MAG_01__testmultiplegenomes.RAST.CDS.111 or Mycoplasmoidaceae_MAG_01__testmultiplegenomes.RAST.CDS.112) | -
rxn12641_c0: aminopeptidase | H2O + L-alanylglycine ⇌ Glycine + L-Alanine | cytosol_0 | 3.4.13.18 | Mycoplasmoidaceae_MAG_01__testmultiplegenomes.RAST.CDS.309 or Mycoplasmoidaceae_MAG_01__testmultiplegenomes.RAST.CDS.187 or (Mycoplasmoidaceae_MAG_01__testmultiplegenomes.RAST.CDS.112 or Mycoplasmoidaceae_MAG_01__testmultiplegenomes.RAST.CDS.111) | -
rxn12847_c0: Gly-Try aminopeptidase | H2O + Gly-Tyr ⇌ Glycine + L-Tyrosine | cytosol_0 | 3.4.11.2 | Mycoplasmoidaceae_MAG_01__testmultiplegenomes.RAST.CDS.309 or Mycoplasmoidaceae_MAG_01__testmultiplegenomes.RAST.CDS.187 or (Mycoplasmoidaceae_MAG_01__testmultiplegenomes.RAST.CDS.111 or Mycoplasmoidaceae_MAG_01__testmultiplegenomes.RAST.CDS.112) | -
rxn12646_c0: aminopeptidase | H2O + Gly-Gln ⇌ Glycine + L-Glutamine | cytosol_0 | 3.4.13.18 | Mycoplasmoidaceae_MAG_01__testmultiplegenomes.RAST.CDS.309 or Mycoplasmoidaceae_MAG_01__testmultiplegenomes.RAST.CDS.187 or (Mycoplasmoidaceae_MAG_01__testmultiplegenomes.RAST.CDS.111 or Mycoplasmoidaceae_MAG_01__testmultiplegenomes.RAST.CDS.112) | -
rxn12844_c0: Gly-Cys aminopeptidase | H2O + Gly-Cys ⇌ Glycine + L-Cysteine | cytosol_0 | 3.4.11.2 | Mycoplasmoidaceae_MAG_01__testmultiplegenomes.RAST.CDS.309 or Mycoplasmoidaceae_MAG_01__testmultiplegenomes.RAST.CDS.187 or (Mycoplasmoidaceae_MAG_01__testmultiplegenomes.RAST.CDS.111 or Mycoplasmoidaceae_MAG_01__testmultiplegenomes.RAST.CDS.112) | -
rxn12634_c0: methionyl aminopeptidase | H2O + gly-glu-L ⇌ L-Glutamate + Glycine | cytosol_0 | - | Mycoplasmoidaceae_MAG_01__testmultiplegenomes.RAST.CDS.309 or Mycoplasmoidaceae_MAG_01__testmultiplegenomes.RAST.CDS.187 or (Mycoplasmoidaceae_MAG_01__testmultiplegenomes.RAST.CDS.112 or Mycoplasmoidaceae_MAG_01__testmultiplegenomes.RAST.CDS.111) | -
rxn12640_c0: methionyl aminopeptidase | H2O + ala-L-glu-L ⇌ L-Glutamate + L-Alanine | cytosol_0 | - | Mycoplasmoidaceae_MAG_01__testmultiplegenomes.RAST.CDS.309 or Mycoplasmoidaceae_MAG_01__testmultiplegenomes.RAST.CDS.187 or (Mycoplasmoidaceae_MAG_01__testmultiplegenomes.RAST.CDS.111 or Mycoplasmoidaceae_MAG_01__testmultiplegenomes.RAST.CDS.112) | -
rxn12644_c0: methionyl aminopeptidase | H2O + ala-L-Thr-L ⇌ L-Alanine + L-Threonine | cytosol_0 | - | Mycoplasmoidaceae_MAG_01__testmultiplegenomes.RAST.CDS.309 or Mycoplasmoidaceae_MAG_01__testmultiplegenomes.RAST.CDS.187 or (Mycoplasmoidaceae_MAG_01__testmultiplegenomes.RAST.CDS.111 or Mycoplasmoidaceae_MAG_01__testmultiplegenomes.RAST.CDS.112) | -
rxn12639_c0: aminopeptidase | H2O + Ala-Gln ⇌ L-Alanine + L-Glutamine | cytosol_0 | 3.4.13.18 | Mycoplasmoidaceae_MAG_01__testmultiplegenomes.RAST.CDS.309 or Mycoplasmoidaceae_MAG_01__testmultiplegenomes.RAST.CDS.187 or (Mycoplasmoidaceae_MAG_01__testmultiplegenomes.RAST.CDS.111 or Mycoplasmoidaceae_MAG_01__testmultiplegenomes.RAST.CDS.112) | -
rxn12633_c0: aminopeptidase | H2O + ala-L-asp-L ⇌ L-Alanine + L-Aspartate | cytosol_0 | 3.4.13.18 | Mycoplasmoidaceae_MAG_01__testmultiplegenomes.RAST.CDS.309 or Mycoplasmoidaceae_MAG_01__testmultiplegenomes.RAST.CDS.187 or (Mycoplasmoidaceae_MAG_01__testmultiplegenomes.RAST.CDS.112 or Mycoplasmoidaceae_MAG_01__testmultiplegenomes.RAST.CDS.111) | -
rxn12642_c0: aminopeptidase | H2O + Ala-His ⇌ L-Alanine + L-Histidine | cytosol_0 | 3.4.13.18 | Mycoplasmoidaceae_MAG_01__testmultiplegenomes.RAST.CDS.309 or Mycoplasmoidaceae_MAG_01__testmultiplegenomes.RAST.CDS.187 or (Mycoplasmoidaceae_MAG_01__testmultiplegenomes.RAST.CDS.111 or Mycoplasmoidaceae_MAG_01__testmultiplegenomes.RAST.CDS.112) | -
rxn12636_c0: methionyl aminopeptidase | H2O + H+ + met-L-ala-L ⇌ L-Alanine + L-Methionine | cytosol_0 | - | Mycoplasmoidaceae_MAG_01__testmultiplegenomes.RAST.CDS.309 or Mycoplasmoidaceae_MAG_01__testmultiplegenomes.RAST.CDS.187 or (Mycoplasmoidaceae_MAG_01__testmultiplegenomes.RAST.CDS.111 or Mycoplasmoidaceae_MAG_01__testmultiplegenomes.RAST.CDS.112) | -
rxn12635_c0: aminopeptidase | H2O + Gly-Met ⇌ Glycine + L-Methionine | cytosol_0 | 3.4.13.18 | Mycoplasmoidaceae_MAG_01__testmultiplegenomes.RAST.CDS.309 or Mycoplasmoidaceae_MAG_01__testmultiplegenomes.RAST.CDS.187 or (Mycoplasmoidaceae_MAG_01__testmultiplegenomes.RAST.CDS.111 or Mycoplasmoidaceae_MAG_01__testmultiplegenomes.RAST.CDS.112) | -
rxn12845_c0: Gly-Leu aminopeptidase | H2O + Gly-Leu ⇌ Glycine + L-Leucine | cytosol_0 | 3.4.11.2 | Mycoplasmoidaceae_MAG_01__testmultiplegenomes.RAST.CDS.309 or Mycoplasmoidaceae_MAG_01__testmultiplegenomes.RAST.CDS.187 or (Mycoplasmoidaceae_MAG_01__testmultiplegenomes.RAST.CDS.111 or Mycoplasmoidaceae_MAG_01__testmultiplegenomes.RAST.CDS.112) | -
rxn12645_c0: methionyl aminopeptidase | H2O + gly-asn-L ⇌ Glycine + L-Asparagine | cytosol_0 | - | Mycoplasmoidaceae_MAG_01__testmultiplegenomes.RAST.CDS.309 or Mycoplasmoidaceae_MAG_01__testmultiplegenomes.RAST.CDS.187 or (Mycoplasmoidaceae_MAG_01__testmultiplegenomes.RAST.CDS.112 or Mycoplasmoidaceae_MAG_01__testmultiplegenomes.RAST.CDS.111) | -
rxn10262_c0: isopentadecanoyl-CDPdiacylglycerol:sn-glycerol-3-phosphate 3-phosphatidyltransferase | Glycerol-3-phosphate + CDP-1,2-diisopentadecanoylglycerol ⇌ CMP + Diisopentadecanoylphosphatidylglycerophosphate | cytosol_0 | 2.7.8.5 | Mycoplasmoidaceae_MAG_01__testmultiplegenomes.RAST.CDS.980 | -
rxn10209_c0: anteisopentadecanoyl-glycerol-3-phosphate O-acyltransferase | Glycerol-3-phosphate + fa4coa → CoA + 1-anteisopentadecanoyl-sn-glycerol 3-phosphate | cytosol_0 | 2.3.1.15 | Mycoplasmoidaceae_MAG_01__testmultiplegenomes.RAST.CDS.520 | -
rxn10205_c0: isoheptadecanoyl-glycerol-3-phosphate O-acyltransferase | Glycerol-3-phosphate + fa11coa → CoA + 1-isoheptadecanoyl-sn-glycerol 3-phosphate | cytosol_0 | 2.3.1.15 | Mycoplasmoidaceae_MAG_01__testmultiplegenomes.RAST.CDS.520 | -
rxn03264_c0: ATP L selenomethione S adenosyltransferase | H2O + ATP + Selenomethionine → Phosphate + PPi + H+ + Se-Adenosylselenomethionine | cytosol_0 | 2.5.1.6 | Mycoplasmoidaceae_MAG_01__testmultiplegenomes.RAST.CDS.376 or Mycoplasmoidaceae_MAG_01__testmultiplegenomes.RAST.CDS.375 | -
rxn10060_c0: NAD kinase (dTTP) | NAD + TTP → NADP + H+ + dTDP | cytosol_0 | 2.7.1.23 | Mycoplasmoidaceae_MAG_01__testmultiplegenomes.RAST.CDS.792 | -
rxn12638_c0: methionyl aminopeptidase | H2O + gly-pro-L → Glycine + L-Proline | cytosol_0 | - | Mycoplasmoidaceae_MAG_01__testmultiplegenomes.RAST.CDS.309 or Mycoplasmoidaceae_MAG_01__testmultiplegenomes.RAST.CDS.187 or (Mycoplasmoidaceae_MAG_01__testmultiplegenomes.RAST.CDS.112 or Mycoplasmoidaceae_MAG_01__testmultiplegenomes.RAST.CDS.111) | -
rxn10263_c0: anteisopentadecanoyl-CDPdiacylglycerol:sn-glycerol-3-phosphate 3-phosphatidyltransferase | Glycerol-3-phosphate + CDP-1,2-dianteisopentadecanoylglycerol ⇌ CMP + Dianteisopentadecanoylphosphatidylglycerophosphate | cytosol_0 | 2.7.8.5 | Mycoplasmoidaceae_MAG_01__testmultiplegenomes.RAST.CDS.980 | -
rxn08551_c0: glycerol-3-phosphate acyltransferase (C18:0) | H+ + Glycerol-3-phosphate + Octadecanoyl-ACP → ACP + 1-octadecanoyl-sn-glycerol 3-phosphate | cytosol_0 | 2.3.1.15 | Mycoplasmoidaceae_MAG_01__testmultiplegenomes.RAST.CDS.520 | -
rxn08020_c0: laurate acyl carrier protein ligase | ddca + ACP + ATP → AMP + Dodecanoyl-ACP + H+ + PPi | cytosol_0 | 6.2.1.20 | unknown gene | -
rxn08546_c0: glycerol-3-phosphate acyltransferase (C12:0) | Glycerol-3-phosphate + Dodecanoyl-ACP → ACP + 1-dodecanoyl-sn-glycerol 3-phosphate | cytosol_0 | 2.3.1.15 | Mycoplasmoidaceae_MAG_01__testmultiplegenomes.RAST.CDS.520 | -
rxn08014_c0: myristate acyl carrier protein ligase | Myristic acid + ACP + ATP → Myristoyl-ACP + H+ + AMP + PPi | cytosol_0 | 6.2.1.20 | unknown gene | -
rxn08084_c0: 1-tetradecanoyl-sn-glycerol 3-phosphate O-acyltransferase (n-C14:0) | H+ + Myristoyl-ACP + 1-tetradecanoyl-sn-glycerol 3-phosphate → ACP + 1,2-ditetradecanoyl-sn-glycerol 3-phosphate | cytosol_0 | 2.3.1.51 | Mycoplasmoidaceae_MAG_01__testmultiplegenomes.RAST.CDS.274 | -
rxn08547_c0: glycerol-3-phosphate acyltransferase (C14:0) | Glycerol-3-phosphate + Myristoyl-ACP → ACP + 1-tetradecanoyl-sn-glycerol 3-phosphate | cytosol_0 | 2.3.1.15 | Mycoplasmoidaceae_MAG_01__testmultiplegenomes.RAST.CDS.520 | -
rxn13850_c0: Myristoyl-[acyl-carrier protein] synthase | NAD + Myristoyl-ACP → Tetradecenoyl-ACP + 2 H+ + NADH | cytosol_0 | - | unknown gene | -
rxn08548_c0: glycerol-3-phosphate acyltransferase (C14:1) | 2 H+ + Glycerol-3-phosphate + Tetradecenoyl-ACP → ACP + 1-tetradec-7-enoyl-sn-glycerol 3-phosphate | cytosol_0 | 2.3.1.15 | Mycoplasmoidaceae_MAG_01__testmultiplegenomes.RAST.CDS.520 | -
rxn13846_c0: (3R)-3-Hydroxypalmitoyl-[acyl-carrier-protein] hydro-lyase | Tetradecenoyl-ACP + H2O → HMA | cytosol_0 | - | unknown gene | -
rxn09111_c0: Phosphatidylglycerol synthase (n-C16:0) | Glycerol-3-phosphate + CDP-1,2-dihexadecanoylglycerol ⇌ CMP + Phosphatidylglycerophosphate dihexadecanoyl | cytosol_0 | 2.7.8.5 | Mycoplasmoidaceae_MAG_01__testmultiplegenomes.RAST.CDS.980 | -
rxn09114_c0: Phosphatidylglycerol synthase (n-C18:1) | Glycerol-3-phosphate + CDP-1,2-dioctadec-11-enoylglycerol ⇌ CMP + Phosphatidylglycerophosphate dioctadec-11-enoyl | cytosol_0 | 2.7.8.5 | Mycoplasmoidaceae_MAG_01__testmultiplegenomes.RAST.CDS.980 | -
rxn10208_c0: isopentadecanoyl-glycerol-3-phosphate O-acyltransferase | Glycerol-3-phosphate + fa3coa → CoA + 1-isopentadecanoyl-sn-glycerol 3-phosphate | cytosol_0 | 2.3.1.15 | Mycoplasmoidaceae_MAG_01__testmultiplegenomes.RAST.CDS.520 | -
rxn09562_c0: guanylate kinase (GMP:dATP) | H+ + dATP + GMP ⇌ GDP + dADP | cytosol_0 | - | Mycoplasmoidaceae_MAG_01__testmultiplegenomes.RAST.CDS.1011 or Mycoplasmoidaceae_MAG_01__testmultiplegenomes.RAST.CDS.1010 | -
rxn13784_c0: RNA transcription | → RNA transcription | cytosol_0 | - | (Mycoplasmoidaceae_MAG_01__testmultiplegenomes.RAST.CDS.609 or Mycoplasmoidaceae_MAG_01__testmultiplegenomes.RAST.CDS.610 or Mycoplasmoidaceae_MAG_01__testmultiplegenomes.RAST.CDS.608 or Mycoplasmoidaceae_MAG_01__testmultiplegenomes.RAST.CDS.607 or Mycoplasmoidaceae_MAG_01__testmultiplegenomes.RAST.CDS.605 or Mycoplasmoidaceae_MAG_01__testmultiplegenomes.RAST.CDS.603 or Mycoplasmoidaceae_MAG_01__testmultiplegenomes.RAST.CDS.604 or Mycoplasmoidaceae_MAG_01__testmultiplegenomes.RAST.CDS.606 or Mycoplasmoidaceae_MAG_01__testmultiplegenomes.RAST.CDS.602 or Mycoplasmoidaceae_MAG_01__testmultiplegenomes.RAST.CDS.601) and (Mycoplasmoidaceae_MAG_01__testmultiplegenomes.RAST.CDS.95 or Mycoplasmoidaceae_MAG_01__testmultiplegenomes.RAST.CDS.96) and (Mycoplasmoidaceae_MAG_01__testmultiplegenomes.RAST.CDS.608 or Mycoplasmoidaceae_MAG_01__testmultiplegenomes.RAST.CDS.607 or Mycoplasmoidaceae_MAG_01__testmultiplegenomes.RAST.CDS.605 or Mycoplasmoidaceae_MAG_01__testmultiplegenomes.RAST.CDS.609 or Mycoplasmoidaceae_MAG_01__testmultiplegenomes.RAST.CDS.610 or Mycoplasmoidaceae_MAG_01__testmultiplegenomes.RAST.CDS.602 or Mycoplasmoidaceae_MAG_01__testmultiplegenomes.RAST.CDS.601 or Mycoplasmoidaceae_MAG_01__testmultiplegenomes.RAST.CDS.603 or Mycoplasmoidaceae_MAG_01__testmultiplegenomes.RAST.CDS.604 or Mycoplasmoidaceae_MAG_01__testmultiplegenomes.RAST.CDS.606) and Mycoplasmoidaceae_MAG_01__testmultiplegenomes.RAST.CDS.773 and Mycoplasmoidaceae_MAG_01__testmultiplegenomes.RAST.CDS.344 and (Mycoplasmoidaceae_MAG_01__testmultiplegenomes.RAST.CDS.316 or Mycoplasmoidaceae_MAG_01__testmultiplegenomes.RAST.CDS.315) | -
rxn10264_c0: isohexadecanoyl-CDPdiacylglycerol:sn-glycerol-3-phosphate 3-phosphatidyltransferase | Glycerol-3-phosphate + CDP-1,2-diisohexadecanoylglycerol ⇌ CMP + Diisohexadecanoylphosphatidylglycerophosphate | cytosol_0 | 2.7.8.5 | Mycoplasmoidaceae_MAG_01__testmultiplegenomes.RAST.CDS.980 | -
rxn12643_c0: aminopeptidase | H2O + Ala-Leu → L-Alanine + L-Leucine | cytosol_0 | 3.4.13.18 | Mycoplasmoidaceae_MAG_01__testmultiplegenomes.RAST.CDS.309 or Mycoplasmoidaceae_MAG_01__testmultiplegenomes.RAST.CDS.187 or (Mycoplasmoidaceae_MAG_01__testmultiplegenomes.RAST.CDS.112 or Mycoplasmoidaceae_MAG_01__testmultiplegenomes.RAST.CDS.111) | -
rxn13782_c0: Protein biosynthesis | → Protein biosynthesis | cytosol_0 | - | ((Mycoplasmoidaceae_MAG_01__testmultiplegenomes.RAST.CDS.949 or Mycoplasmoidaceae_MAG_01__testmultiplegenomes.RAST.CDS.950) and Mycoplasmoidaceae_MAG_01__testmultiplegenomes.RAST.CDS.311 and (Mycoplasmoidaceae_MAG_01__testmultiplegenomes.RAST.CDS.472 or Mycoplasmoidaceae_MAG_01__testmultiplegenomes.RAST.CDS.471 or Mycoplasmoidaceae_MAG_01__testmultiplegenomes.RAST.CDS.8 or Mycoplasmoidaceae_MAG_01__testmultiplegenomes.RAST.CDS.7) and Mycoplasmoidaceae_MAG_01__testmultiplegenomes.RAST.CDS.216 and (Mycoplasmoidaceae_MAG_01__testmultiplegenomes.RAST.CDS.92 or Mycoplasmoidaceae_MAG_01__testmultiplegenomes.RAST.CDS.93 or Mycoplasmoidaceae_MAG_01__testmultiplegenomes.RAST.CDS.94) and (Mycoplasmoidaceae_MAG_01__testmultiplegenomes.RAST.CDS.215 or Mycoplasmoidaceae_MAG_01__testmultiplegenomes.RAST.CDS.214) and Mycoplasmoidaceae_MAG_01__testmultiplegenomes.RAST.CDS.416 and (Mycoplasmoidaceae_MAG_01__testmultiplegenomes.RAST.CDS.812 or Mycoplasmoidaceae_MAG_01__testmultiplegenomes.RAST.CDS.814) and Mycoplasmoidaceae_MAG_01__testmultiplegenomes.RAST.CDS.286 and (Mycoplasmoidaceae_MAG_01__testmultiplegenomes.RAST.CDS.1056 or Mycoplasmoidaceae_MAG_01__testmultiplegenomes.RAST.CDS.1057 or Mycoplasmoidaceae_MAG_01__testmultiplegenomes.RAST.CDS.1055) and Mycoplasmoidaceae_MAG_01__testmultiplegenomes.RAST.CDS.294 and Mycoplasmoidaceae_MAG_01__testmultiplegenomes.RAST.CDS.843 and Mycoplasmoidaceae_MAG_01__testmultiplegenomes.RAST.CDS.419 and (Mycoplasmoidaceae_MAG_01__testmultiplegenomes.RAST.CDS.34 or Mycoplasmoidaceae_MAG_01__testmultiplegenomes.RAST.CDS.33) and Mycoplasmoidaceae_MAG_01__testmultiplegenomes.RAST.CDS.292 and Mycoplasmoidaceae_MAG_01__testmultiplegenomes.RAST.CDS.666 and Mycoplasmoidaceae_MAG_01__testmultiplegenomes.RAST.CDS.293 and Mycoplasmoidaceae_MAG_01__testmultiplegenomes.RAST.CDS.146 and Mycoplasmoidaceae_MAG_01__testmultiplegenomes.RAST.CDS.312 and Mycoplasmoidaceae_MAG_01__testmultiplegenomes.RAST.CDS.313 and Mycoplasmoidaceae_MAG_01__testmultiplegenomes.RAST.CDS.811 and Mycoplasmoidaceae_MAG_01__testmultiplegenomes.RAST.CDS.483 and Mycoplasmoidaceae_MAG_01__testmultiplegenomes.RAST.CDS.262 and Mycoplasmoidaceae_MAG_01__testmultiplegenomes.RAST.CDS.299 and (Mycoplasmoidaceae_MAG_01__testmultiplegenomes.RAST.CDS.890 or Mycoplasmoidaceae_MAG_01__testmultiplegenomes.RAST.CDS.886 or Mycoplasmoidaceae_MAG_01__testmultiplegenomes.RAST.CDS.888 or Mycoplasmoidaceae_MAG_01__testmultiplegenomes.RAST.CDS.889) and (Mycoplasmoidaceae_MAG_01__testmultiplegenomes.RAST.CDS.67 or Mycoplasmoidaceae_MAG_01__testmultiplegenomes.RAST.CDS.69 or Mycoplasmoidaceae_MAG_01__testmultiplegenomes.RAST.CDS.68) and Mycoplasmoidaceae_MAG_01__testmultiplegenomes.RAST.CDS.288 and Mycoplasmoidaceae_MAG_01__testmultiplegenomes.RAST.CDS.298 and Mycoplasmoidaceae_MAG_01__testmultiplegenomes.RAST.CDS.613 and Mycoplasmoidaceae_MAG_01__testmultiplegenomes.RAST.CDS.277 and Mycoplasmoidaceae_MAG_01__testmultiplegenomes.RAST.CDS.285 and Mycoplasmoidaceae_MAG_01__testmultiplegenomes.RAST.CDS.680 and (Mycoplasmoidaceae_MAG_01__testmultiplegenomes.RAST.CDS.296 or Mycoplasmoidaceae_MAG_01__testmultiplegenomes.RAST.CDS.295) and Mycoplasmoidaceae_MAG_01__testmultiplegenomes.RAST.CDS.297 and (Mycoplasmoidaceae_MAG_01__testmultiplegenomes.RAST.CDS.850 or Mycoplasmoidaceae_MAG_01__testmultiplegenomes.RAST.CDS.852) and Mycoplasmoidaceae_MAG_01__testmultiplegenomes.RAST.CDS.287 and Mycoplasmoidaceae_MAG_01__testmultiplegenomes.RAST.CDS.149 and Mycoplasmoidaceae_MAG_01__testmultiplegenomes.RAST.CDS.317 and (Mycoplasmoidaceae_MAG_01__testmultiplegenomes.RAST.CDS.922 or Mycoplasmoidaceae_MAG_01__testmultiplegenomes.RAST.CDS.923) and Mycoplasmoidaceae_MAG_01__testmultiplegenomes.RAST.CDS.304 and Mycoplasmoidaceae_MAG_01__testmultiplegenomes.RAST.CDS.612 and (Mycoplasmoidaceae_MAG_01__testmultiplegenomes.RAST.CDS.645 or Mycoplasmoidaceae_MAG_01__testmultiplegenomes.RAST.CDS.646) and Mycoplasmoidaceae_MAG_01__testmultiplegenomes.RAST.CDS.795 and (Mycoplasmoidaceae_MAG_01__testmultiplegenomes.RAST.CDS.983 or Mycoplasmoidaceae_MAG_01__testmultiplegenomes.RAST.CDS.982) and Mycoplasmoidaceae_MAG_01__testmultiplegenomes.RAST.CDS.300 and Mycoplasmoidaceae_MAG_01__testmultiplegenomes.RAST.CDS.346 and Mycoplasmoidaceae_MAG_01__testmultiplegenomes.RAST.CDS.283 and Mycoplasmoidaceae_MAG_01__testmultiplegenomes.RAST.CDS.776 and Mycoplasmoidaceae_MAG_01__testmultiplegenomes.RAST.CDS.280 and Mycoplasmoidaceae_MAG_01__testmultiplegenomes.RAST.CDS.246 and (Mycoplasmoidaceae_MAG_01__testmultiplegenomes.RAST.CDS.279 or Mycoplasmoidaceae_MAG_01__testmultiplegenomes.RAST.CDS.278) and (Mycoplasmoidaceae_MAG_01__testmultiplegenomes.RAST.CDS.754 or Mycoplasmoidaceae_MAG_01__testmultiplegenomes.RAST.CDS.752) and Mycoplasmoidaceae_MAG_01__testmultiplegenomes.RAST.CDS.777 and Mycoplasmoidaceae_MAG_01__testmultiplegenomes.RAST.CDS.303 and Mycoplasmoidaceae_MAG_01__testmultiplegenomes.RAST.CDS.761 and Mycoplasmoidaceae_MAG_01__testmultiplegenomes.RAST.CDS.751 and Mycoplasmoidaceae_MAG_01__testmultiplegenomes.RAST.CDS.644) or (Mycoplasmoidaceae_MAG_01__testmultiplegenomes.RAST.CDS.727 or Mycoplasmoidaceae_MAG_01__testmultiplegenomes.RAST.CDS.726) or Mycoplasmoidaceae_MAG_01__testmultiplegenomes.RAST.CDS.924 or Mycoplasmoidaceae_MAG_01__testmultiplegenomes.RAST.CDS.347 | -
rxn10207_c0: isotetradecanoyl-glycerol-3-phosphate O-acyltransferase | Glycerol-3-phosphate + fa1coa → CoA + 1-isotetradecanoyl-sn-glycerol 3-phosphate | cytosol_0 | 2.3.1.15 | Mycoplasmoidaceae_MAG_01__testmultiplegenomes.RAST.CDS.520 | -
rxn10203_c0: myristoyl-glycerol-3-phosphate O-acyltransferase | Glycerol-3-phosphate + Myristoyl-CoA → CoA + 1-tetradecanoyl-sn-glycerol 3-phosphate | cytosol_0 | 2.3.1.15 | Mycoplasmoidaceae_MAG_01__testmultiplegenomes.RAST.CDS.520 | -
rxn08552_c0: glycerol-3-phosphate acyltransferase (C18:1) | 2 H+ + Glycerol-3-phosphate + Octadecenoyl-ACP → ACP + 1-octadec-11-enoyl-sn-glycerol 3-phosphate | cytosol_0 | 2.3.1.15 | Mycoplasmoidaceae_MAG_01__testmultiplegenomes.RAST.CDS.520 | -
rxn08089_c0: 1-octadec-7-enoyl-sn-glycerol 3-phosphate O-acyltransferase (n-C18:1) | H+ + Octadecenoyl-ACP + 1-octadec-11-enoyl-sn-glycerol 3-phosphate → ACP + 1,2-dioctadec-11-enoyl-sn-glycerol 3-phosphate | cytosol_0 | 2.3.1.51 | Mycoplasmoidaceae_MAG_01__testmultiplegenomes.RAST.CDS.274 | -
rxn04132_c0: rxn04132 | H2O + 5-Hydroxyisourate → CO2 + H+ + (R)-Allantoin | cytosol_0 | - | unknown gene | -
rxn10210_c0: isohexadecanoyl-glycerol-3-phosphate O-acyltransferase | Glycerol-3-phosphate + fa6coa → CoA + 1-isohexadecanoyl-sn-glycerol 3-phosphate | cytosol_0 | 2.3.1.15 | Mycoplasmoidaceae_MAG_01__testmultiplegenomes.RAST.CDS.520 | -
rxn09110_c0: Phosphatidylglycerol synthase (n-C14:1) | Glycerol-3-phosphate + CDP-1,2-ditetradec-7-enoylglycerol ⇌ CMP + Phosphatidylglycerophosphate ditetradec-7-enoyl | cytosol_0 | 2.7.8.5 | Mycoplasmoidaceae_MAG_01__testmultiplegenomes.RAST.CDS.980 | -
rxn10206_c0: anteisoheptadecanoyl-glycerol-3-phosphate O-acyltransferase | Glycerol-3-phosphate + fa12coa → CoA + 1-anteisoheptadecanoyl-sn-glycerol 3-phosphate | cytosol_0 | 2.3.1.15 | Mycoplasmoidaceae_MAG_01__testmultiplegenomes.RAST.CDS.520 | -
rxn10202_c0: glycerol 3 phosphate acyl coa acyltransferase 16 0 | H+ + Glycerol-3-phosphate + Palmitoyl-CoA → CoA + 1-hexadecanoyl-sn-glycerol 3-phosphate | cytosol_0 | 2.3.1.15 | Mycoplasmoidaceae_MAG_01__testmultiplegenomes.RAST.CDS.520 | -
rxn10260_c0: anteisoheptadecanoyl-CDPdiacylglycerol:sn-glycerol-3-phosphate 3-phosphatidyltransferase | Glycerol-3-phosphate + CDP-1,2-dianteisoheptadecanoylglycerol ⇌ CMP + Dianteisoheptadecanoylphosphatidylglycerophosphate | cytosol_0 | 2.7.8.5 | Mycoplasmoidaceae_MAG_01__testmultiplegenomes.RAST.CDS.980 | -
rxn09109_c0: Phosphatidylglycerol synthase (n-C14:0) | Glycerol-3-phosphate + CDP-1,2-ditetradecanoylglycerol ⇌ CMP + Phosphatidylglycerophosphate ditetradecanoyl | cytosol_0 | 2.7.8.5 | Mycoplasmoidaceae_MAG_01__testmultiplegenomes.RAST.CDS.980 | -
rxn08550_c0: glycerol-3-phosphate acyltransferase (C16:1) | 2 H+ + Glycerol-3-phosphate + Hexadecenoyl-ACP → ACP + 1-hexadec-9-enoyl-sn-glycerol 3-phosphate | cytosol_0 | 2.3.1.15 | Mycoplasmoidaceae_MAG_01__testmultiplegenomes.RAST.CDS.520 | -
rxn10259_c0: isoheptadecanoyl-CDPdiacylglycerol:sn-glycerol-3-phosphate 3-phosphatidyltransferase | Glycerol-3-phosphate + CDP-1,2-diisoheptadecanoylglycerol ⇌ CMP + Diisoheptadecanoylphosphatidylglycerophosphate | cytosol_0 | 2.7.8.5 | Mycoplasmoidaceae_MAG_01__testmultiplegenomes.RAST.CDS.980 | -
rxn08549_c0: glycerol-3-phosphate acyltransferase (C16:0) | 2 H+ + Glycerol-3-phosphate + Palmitoyl-ACP → ACP + 1-hexadecanoyl-sn-glycerol 3-phosphate | cytosol_0 | 2.3.1.15 | Mycoplasmoidaceae_MAG_01__testmultiplegenomes.RAST.CDS.520 | -
rxn10052_c0: adenylate kinase (Inorganic triphosphate) | AMP + Triphosphate ⇌ ADP + PPi | cytosol_0 | - | Mycoplasmoidaceae_MAG_01__testmultiplegenomes.RAST.CDS.308 | -
rxn04133_c0: rxn04133 | H2O + 5-Hydroxyisourate → CO2 + H+ + Allantoin | cytosol_0 | - | unknown gene | -
rxn10261_c0: isotetradecanoyl-CDPdiacylglycerol:sn-glycerol-3-phosphate 3-phosphatidyltransferase | Glycerol-3-phosphate + CDP-1,2-diisotetradecanoylglycerol ⇌ CMP + Diisotetradecanoylphosphatidylglycerophosphate | cytosol_0 | 2.7.8.5 | Mycoplasmoidaceae_MAG_01__testmultiplegenomes.RAST.CDS.980 | -
rxn09108_c0: Phosphatidylglycerol synthase (n-C12:0) | Glycerol-3-phosphate + CDP-1,2-didodecanoylglycerol ⇌ CMP + Phosphatidylglycerophosphate didodecanoyl | cytosol_0 | 2.7.8.5 | Mycoplasmoidaceae_MAG_01__testmultiplegenomes.RAST.CDS.980 | -
rxn09112_c0: Phosphatidylglycerol synthase (n-C16:1) | Glycerol-3-phosphate + CDP-1,2-dihexadec-9-enoylglycerol ⇌ CMP + Phosphatidylglycerophosphate dihexadec-9-enoyl | cytosol_0 | 2.7.8.5 | Mycoplasmoidaceae_MAG_01__testmultiplegenomes.RAST.CDS.980 | -
rxn23589_c0: RXN-13329 | NH3 + Glyoxalate → H2O + Iminoglycine | cytosol_0 | - | unknown gene | -
rxn08502_e0: enterobactin Fe(III) binding (spontaneous) | Enterobactin + fe3 → Fe-enterochlin | extracellular_0 | - | unknown gene | -
rxn12008_c0: rxn12008 | all-trans-Heptaprenyl diphosphate + Isopentenyldiphosphate → Farnesylfarnesylgeraniol + H+ + PPi | cytosol_0 | 2.5.1.- | unknown gene | -
rxn08299_c0: diacylglycerol kinase (n-C18:0) | 1,2-Diacyl-sn-glycerol dioctadecanoyl + ATP → 1,2-dioctadecanoyl-sn-glycerol 3-phosphate + ADP | cytosol_0 | 2.7.1.107 | unknown gene | -
rxn08204_c0: CDP-Diacylglycerol pyrophostatase (n-C18:0) | H+ + 1,2-dioctadecanoyl-sn-glycerol 3-phosphate + CMP → H2O + CDP-1,2-dioctadecanoylglycerol | cytosol_0 | 3.6.1.26 | unknown gene | -
rxn09113_c0: Phosphatidylglycerol synthase (n-C18:0) | Glycerol-3-phosphate + CDP-1,2-dioctadecanoylglycerol ⇌ CMP + Phosphatidylglycerophosphate dioctadecanoyl | cytosol_0 | 2.7.8.5 | Mycoplasmoidaceae_MAG_01__testmultiplegenomes.RAST.CDS.980 | -
rxn09106_c0: phosphatidylglycerol phosphate phosphatase (n-C18:0) | H2O + Phosphatidylglycerophosphate dioctadecanoyl → Phosphate + Phosphatidylglycerol dioctadecanoyl + H+ | cytosol_0 | 3.1.3.27 | unknown gene | -
rxn10336_c0: stearoyl-cardiolipin synthase | 2 Phosphatidylglycerol dioctadecanoyl → Stearoylcardiolipin (B. subtilis) + Glycerol | cytosol_0 | - | unknown gene | -
rxn08231_c0: cardiolipin synthase (periplasmic, n-C18:0) | Glycerol + cardiolipin tetraoctadecanoyl → 2 Phosphatidylglycerol dioctadecanoyl | cytosol_0 | - | unknown gene | -
rxn08224_c0: cardiolipin hydrolase (periplasm, n-C18:0) | 1,2-dioctadecanoyl-sn-glycerol 3-phosphate + Phosphatidylglycerol dioctadecanoyl → H2O + cardiolipin tetraoctadecanoyl | cytosol_0 | - | unknown gene | -
rxn09210_c0: Phosphatidylserine syntase (n-C18:0) | CDP-1,2-dioctadecanoylglycerol + L-Serine → phosphatidylserine dioctadecanoyl + CMP + 2 H+ | cytosol_0 | 2.7.8.8 | unknown gene | -
rxn09202_c0: Phosphatidylserine decarboxylase (n-C18:0) | phosphatidylserine dioctadecanoyl + 2 H+ → phosphatidylethanolamine dioctadecanoyl + CO2 | cytosol_0 | 4.1.1.65 | unknown gene | -
rxn05293_c0: 2C methyl D erythritol 2 4 cyclodiphosphate dehydratase | NADH + H+ + 2-C-methyl-D-erythritol2-4-cyclodiphosphate → H2O + NAD + 1-Hydroxy-2-methyl-2-butenyl 4-diphosphate | cytosol_0 | - | unknown gene | -
rxn10094_c0: S-adenosylmethione:2-demethylmenaquinone methyltransferase | S-Adenosyl-L-methionine + 2-Demethylmenaquinone 8 → H+ + Menaquinone 8 + S-Adenosyl-homocysteine | cytosol_0 | - | unknown gene | -
rxn08793_c0: L-Lactate dehydrogenase (menaquinone) | L-Lactate + Menaquinone 8 → Pyruvate + Menaquinol 8 | cytosol_0 | 1.1.2.3 | Mycoplasmoidaceae_MAG_01__testmultiplegenomes.RAST.CDS.1086 | -
rxn12225_c0: 2-octaprenylphenol hydroxylase | O2 + 2 2-Octaprenylphenol → 2 2-Octaprenyl-6-hydroxyphenol | cytosol_0 | - | unknown gene | -
rxn04675_c0: menaquinone biosynthesis protein related | Isochorismate + H+ + 2-Oxoglutarate → Pyruvate + CO2 + SHCHC | cytosol_0 | 2.5.1.64, 4.1.1.71, 4.1.3.- | unknown gene | -
rxn02898_c0: O-Succinylbenzoyl-CoA 1,4-dihydroxy-2-naphthoate-lyase | Succinylbenzoyl-CoA → CoA + 1-4-Dihydroxy-2-naphthoate | cytosol_0 | 4.1.3.36 | unknown gene | -
rxn09341_c0: UDP-N-acetyl-D-glucosamine pyrophosphohydrolase (periplasm) | UMP + N-Acetyl-D-glucosamine1-phosphate + 2 H+ → H2O + UDP-N-acetylglucosamine | cytosol_0 | 3.6.1.45 | unknown gene | -
rxn08708_c0: LPS heptose kinase I (LPS core synthesis) | heptosyl-heptosyl-kdo2-lipidA + ATP → 4 H+ + ADP + phospho-heptosyl-heptosyl-kdo2-lipidA | cytosol_0 | - | unknown gene | -
rxn08712_c0: heptosyltransferase III (LPS core synthesis) | phospho-heptosyl-heptosyl-kdo2-lipidA + ADP-L-glycero-D-manno-heptose → heptosyl-phospho-heptosyl-heptosyl-kdo2-lipidA + ADP | cytosol_0 | - | unknown gene | -
rxn08709_c0: LPS heptose kinase II (LPS core synthesis) | ATP + heptosyl-phospho-heptosyl-heptosyl-kdo2-lipidA → H+ + ADP + phospho-heptosyl-phospho-heptosyl-heptosyl-kdo2-lipidA | cytosol_0 | - | unknown gene | -
rxn08954_c0: 3-deoxy-D-manno-octulosonic acid transferase III (LPS core biosynthesis) | CMP-KDO + phospho-heptosyl-phospho-heptosyl-heptosyl-kdo2-lipidA → CMP + H+ + kdo-phospho-heptosyl-phospho-heptosyl-heptosyl-kdo2-lipidA | cytosol_0 | - | unknown gene | -
rxn09225_c0: rhamnosyltransferase I (LPS core biosynthesis) | 4 H+ + kdo-phospho-heptosyl-phospho-heptosyl-heptosyl-kdo2-lipidA + dTDP-rhamnose → inner core oligosaccharide lipid A + dTDP | cytosol_0 | - | unknown gene | -
rxn08618_c0: glucosyltransferase I (LPS core synthesis) | UDP-glucose + inner core oligosaccharide lipid A → glucosyl-inner core oligosaccharide lipid A + 4 H+ + UDP | cytosol_0 | - | unknown gene | -
rxn08583_c0: galactosyltransferase I (LPS core synthesis) | UDP-glucose + glucosyl-inner core oligosaccharide lipid A → UDP + galactosyl-glucosyl-inner core oligosaccharide lipid A | cytosol_0 | - | unknown gene | -
rxn08619_c0: glucosyltransferase II (LPS core synthesis) | UDP-glucose + galactosyl-glucosyl-inner core oligosaccharide lipid A → glucosyl-galactosyl-glucosyl-inner core oligosaccharide lipid A + UDP | cytosol_0 | - | unknown gene | -
rxn08620_c0: glucosyltransferase III (LPS core synthesis) | glucosyl-galactosyl-glucosyl-inner core oligosaccharide lipid A + UDP-glucose → UDP + glucosyl-glucosyl-galactosyl-glucosyl-inner core oligosaccharide lipid A | cytosol_0 | - | unknown gene | -
rxn08713_c0: heptosyltransferase IV (LPS core synthesis) | glucosyl-glucosyl-galactosyl-glucosyl-inner core oligosaccharide lipid A + ADP-L-glycero-D-manno-heptose → ADP + core oligosaccharide lipid A | cytosol_0 | - | unknown gene | -
rxn00137_c0: Adenosine 3 5 bisphosphate 3 phosphohydrolase | H2O + Adenosine 3-5-bisphosphate → Phosphate + AMP | cytosol_0 | 3.1.3.7 | unknown gene | -
rxn12224_c0: 2-octaprenyl-6-methoxyphenol hydroxylase | O2 + 2-Octaprenyl-6-methoxyphenol → H2O + 2-Octaprenyl-6-methoxy-1,4-benzoquinone | cytosol_0 | - | unknown gene | -

Genes: Mycoplasmoidaceae_MAG_01__testmultiplegenomes.RAST.CDS.1086, Mycoplasmoidaceae_MAG_01__testmultiplegenomes.RAST.CDS.578, Mycoplasmoidaceae_MAG_01__testmultiplegenomes.RAST.CDS.579, Mycoplasmoidaceae_MAG_01__testmultiplegenomes.RAST.CDS.835, Mycoplasmoidaceae_MAG_01__testmultiplegenomes.RAST.CDS.719, Mycoplasmoidaceae_MAG_01__testmultiplegenomes.RAST.CDS.714, Mycoplasmoidaceae_MAG_01__testmultiplegenomes.RAST.CDS.716, Mycoplasmoidaceae_MAG_01__testmultiplegenomes.RAST.CDS.715, Mycoplasmoidaceae_MAG_01__testmultiplegenomes.RAST.CDS.276, Mycoplasmoidaceae_MAG_01__testmultiplegenomes.RAST.CDS.121, Mycoplasmoidaceae_MAG_01__testmultiplegenomes.RAST.CDS.122, Mycoplasmoidaceae_MAG_01__testmultiplegenomes.RAST.CDS.226, Mycoplasmoidaceae_MAG_01__testmultiplegenomes.RAST.CDS.528, Mycoplasmoidaceae_MAG_01__testmultiplegenomes.RAST.CDS.529, Mycoplasmoidaceae_MAG_01__testmultiplegenomes.RAST.CDS.526, Mycoplasmoidaceae_MAG_01__testmultiplegenomes.RAST.CDS.588, Mycoplasmoidaceae_MAG_01__testmultiplegenomes.RAST.CDS.589, Mycoplasmoidaceae_MAG_01__testmultiplegenomes.RAST.CDS.225, Mycoplasmoidaceae_MAG_01__testmultiplegenomes.RAST.CDS.523, Mycoplasmoidaceae_MAG_01__testmultiplegenomes.RAST.CDS.222, Mycoplasmoidaceae_MAG_01__testmultiplegenomes.RAST.CDS.525, Mycoplasmoidaceae_MAG_01__testmultiplegenomes.RAST.CDS.224, Mycoplasmoidaceae_MAG_01__testmultiplegenomes.RAST.CDS.855, Mycoplasmoidaceae_MAG_01__testmultiplegenomes.RAST.CDS.856, Mycoplasmoidaceae_MAG_01__testmultiplegenomes.RAST.CDS.671, Mycoplasmoidaceae_MAG_01__testmultiplegenomes.RAST.CDS.672, Mycoplasmoidaceae_MAG_01__testmultiplegenomes.RAST.CDS.670, Mycoplasmoidaceae_MAG_01__testmultiplegenomes.RAST.CDS.669, Mycoplasmoidaceae_MAG_01__testmultiplegenomes.RAST.CDS.673, Mycoplasmoidaceae_MAG_01__testmultiplegenomes.RAST.CDS.72, Mycoplasmoidaceae_MAG_01__testmultiplegenomes.RAST.CDS.352, Mycoplasmoidaceae_MAG_01__testmultiplegenomes.RAST.CDS.353, Mycoplasmoidaceae_MAG_01__testmultiplegenomes.RAST.CDS.309, Mycoplasmoidaceae_MAG_01__testmultiplegenomes.RAST.CDS.187, Mycoplasmoidaceae_MAG_01__testmultiplegenomes.RAST.CDS.111, Mycoplasmoidaceae_MAG_01__testmultiplegenomes.RAST.CDS.112, Mycoplasmoidaceae_MAG_01__testmultiplegenomes.RAST.CDS.980, Mycoplasmoidaceae_MAG_01__testmultiplegenomes.RAST.CDS.520, Mycoplasmoidaceae_MAG_01__testmultiplegenomes.RAST.CDS.274, Mycoplasmoidaceae_MAG_01__testmultiplegenomes.RAST.CDS.871, Mycoplasmoidaceae_MAG_01__testmultiplegenomes.RAST.CDS.872, Mycoplasmoidaceae_MAG_01__testmultiplegenomes.RAST.CDS.376, Mycoplasmoidaceae_MAG_01__testmultiplegenomes.RAST.CDS.375, Mycoplasmoidaceae_MAG_01__testmultiplegenomes.RAST.CDS.792, Mycoplasmoidaceae_MAG_01__testmultiplegenomes.RAST.CDS.1011, Mycoplasmoidaceae_MAG_01__testmultiplegenomes.RAST.CDS.1010, Mycoplasmoidaceae_MAG_01__testmultiplegenomes.RAST.CDS.609, Mycoplasmoidaceae_MAG_01__testmultiplegenomes.RAST.CDS.610, Mycoplasmoidaceae_MAG_01__testmultiplegenomes.RAST.CDS.608, Mycoplasmoidaceae_MAG_01__testmultiplegenomes.RAST.CDS.607, Mycoplasmoidaceae_MAG_01__testmultiplegenomes.RAST.CDS.605, Mycoplasmoidaceae_MAG_01__testmultiplegenomes.RAST.CDS.603, Mycoplasmoidaceae_MAG_01__testmultiplegenomes.RAST.CDS.604, Mycoplasmoidaceae_MAG_01__testmultiplegenomes.RAST.CDS.606, Mycoplasmoidaceae_MAG_01__testmultiplegenomes.RAST.CDS.602, Mycoplasmoidaceae_MAG_01__testmultiplegenomes.RAST.CDS.601, Mycoplasmoidaceae_MAG_01__testmultiplegenomes.RAST.CDS.95, Mycoplasmoidaceae_MAG_01__testmultiplegenomes.RAST.CDS.96, Mycoplasmoidaceae_MAG_01__testmultiplegenomes.RAST.CDS.773, Mycoplasmoidaceae_MAG_01__testmultiplegenomes.RAST.CDS.344, Mycoplasmoidaceae_MAG_01__testmultiplegenomes.RAST.CDS.316, Mycoplasmoidaceae_MAG_01__testmultiplegenomes.RAST.CDS.315, Mycoplasmoidaceae_MAG_01__testmultiplegenomes.RAST.CDS.949, Mycoplasmoidaceae_MAG_01__testmultiplegenomes.RAST.CDS.950, Mycoplasmoidaceae_MAG_01__testmultiplegenomes.RAST.CDS.311, Mycoplasmoidaceae_MAG_01__testmultiplegenomes.RAST.CDS.472, Mycoplasmoidaceae_MAG_01__testmultiplegenomes.RAST.CDS.471, Mycoplasmoidaceae_MAG_01__testmultiplegenomes.RAST.CDS.8, Mycoplasmoidaceae_MAG_01__testmultiplegenomes.RAST.CDS.7, Mycoplasmoidaceae_MAG_01__testmultiplegenomes.RAST.CDS.216, Mycoplasmoidaceae_MAG_01__testmultiplegenomes.RAST.CDS.92, Mycoplasmoidaceae_MAG_01__testmultiplegenomes.RAST.CDS.93, Mycoplasmoidaceae_MAG_01__testmultiplegenomes.RAST.CDS.94, Mycoplasmoidaceae_MAG_01__testmultiplegenomes.RAST.CDS.215, Mycoplasmoidaceae_MAG_01__testmultiplegenomes.RAST.CDS.214, Mycoplasmoidaceae_MAG_01__testmultiplegenomes.RAST.CDS.416, Mycoplasmoidaceae_MAG_01__testmultiplegenomes.RAST.CDS.812, Mycoplasmoidaceae_MAG_01__testmultiplegenomes.RAST.CDS.814, Mycoplasmoidaceae_MAG_01__testmultiplegenomes.RAST.CDS.286, Mycoplasmoidaceae_MAG_01__testmultiplegenomes.RAST.CDS.1056, Mycoplasmoidaceae_MAG_01__testmultiplegenomes.RAST.CDS.1057, Mycoplasmoidaceae_MAG_01__testmultiplegenomes.RAST.CDS.1055, Mycoplasmoidaceae_MAG_01__testmultiplegenomes.RAST.CDS.294, Mycoplasmoidaceae_MAG_01__testmultiplegenomes.RAST.CDS.843, Mycoplasmoidaceae_MAG_01__testmultiplegenomes.RAST.CDS.419, Mycoplasmoidaceae_MAG_01__testmultiplegenomes.RAST.CDS.34, Mycoplasmoidaceae_MAG_01__testmultiplegenomes.RAST.CDS.33, Mycoplasmoidaceae_MAG_01__testmultiplegenomes.RAST.CDS.292, Mycoplasmoidaceae_MAG_01__testmultiplegenomes.RAST.CDS.666, Mycoplasmoidaceae_MAG_01__testmultiplegenomes.RAST.CDS.293, Mycoplasmoidaceae_MAG_01__testmultiplegenomes.RAST.CDS.146, Mycoplasmoidaceae_MAG_01__testmultiplegenomes.RAST.CDS.312, Mycoplasmoidaceae_MAG_01__testmultiplegenomes.RAST.CDS.313, Mycoplasmoidaceae_MAG_01__testmultiplegenomes.RAST.CDS.811, Mycoplasmoidaceae_MAG_01__testmultiplegenomes.RAST.CDS.483, Mycoplasmoidaceae_MAG_01__testmultiplegenomes.RAST.CDS.262, Mycoplasmoidaceae_MAG_01__testmultiplegenomes.RAST.CDS.299, Mycoplasmoidaceae_MAG_01__testmultiplegenomes.RAST.CDS.890, Mycoplasmoidaceae_MAG_01__testmultiplegenomes.RAST.CDS.886, Mycoplasmoidaceae_MAG_01__testmultiplegenomes.RAST.CDS.888, Mycoplasmoidaceae_MAG_01__testmultiplegenomes.RAST.CDS.889, Mycoplasmoidaceae_MAG_01__testmultiplegenomes.RAST.CDS.67, Mycoplasmoidaceae_MAG_01__testmultiplegenomes.RAST.CDS.69, Mycoplasmoidaceae_MAG_01__testmultiplegenomes.RAST.CDS.68, Mycoplasmoidaceae_MAG_01__testmultiplegenomes.RAST.CDS.288, Mycoplasmoidaceae_MAG_01__testmultiplegenomes.RAST.CDS.298, Mycoplasmoidaceae_MAG_01__testmultiplegenomes.RAST.CDS.613, Mycoplasmoidaceae_MAG_01__testmultiplegenomes.RAST.CDS.277, Mycoplasmoidaceae_MAG_01__testmultiplegenomes.RAST.CDS.285, Mycoplasmoidaceae_MAG_01__testmultiplegenomes.RAST.CDS.680, Mycoplasmoidaceae_MAG_01__testmultiplegenomes.RAST.CDS.296, Mycoplasmoidaceae_MAG_01__testmultiplegenomes.RAST.CDS.295, Mycoplasmoidaceae_MAG_01__testmultiplegenomes.RAST.CDS.297, Mycoplasmoidaceae_MAG_01__testmultiplegenomes.RAST.CDS.850, Mycoplasmoidaceae_MAG_01__testmultiplegenomes.RAST.CDS.852, Mycoplasmoidaceae_MAG_01__testmultiplegenomes.RAST.CDS.287, Mycoplasmoidaceae_MAG_01__testmultiplegenomes.RAST.CDS.149, Mycoplasmoidaceae_MAG_01__testmultiplegenomes.RAST.CDS.317, Mycoplasmoidaceae_MAG_01__testmultiplegenomes.RAST.CDS.922, Mycoplasmoidaceae_MAG_01__testmultiplegenomes.RAST.CDS.923, Mycoplasmoidaceae_MAG_01__testmultiplegenomes.RAST.CDS.304, Mycoplasmoidaceae_MAG_01__testmultiplegenomes.RAST.CDS.612, Mycoplasmoidaceae_MAG_01__testmultiplegenomes.RAST.CDS.645, Mycoplasmoidaceae_MAG_01__testmultiplegenomes.RAST.CDS.646, Mycoplasmoidaceae_MAG_01__testmultiplegenomes.RAST.CDS.795, Mycoplasmoidaceae_MAG_01__testmultiplegenomes.RAST.CDS.983, Mycoplasmoidaceae_MAG_01__testmultiplegenomes.RAST.CDS.982, Mycoplasmoidaceae_MAG_01__testmultiplegenomes.RAST.CDS.300, Mycoplasmoidaceae_MAG_01__testmultiplegenomes.RAST.CDS.346, Mycoplasmoidaceae_MAG_01__testmultiplegenomes.RAST.CDS.283, Mycoplasmoidaceae_MAG_01__testmultiplegenomes.RAST.CDS.776, Mycoplasmoidaceae_MAG_01__testmultiplegenomes.RAST.CDS.280, Mycoplasmoidaceae_MAG_01__testmultiplegenomes.RAST.CDS.246, Mycoplasmoidaceae_MAG_01__testmultiplegenomes.RAST.CDS.279, Mycoplasmoidaceae_MAG_01__testmultiplegenomes.RAST.CDS.278, Mycoplasmoidaceae_MAG_01__testmultiplegenomes.RAST.CDS.754, Mycoplasmoidaceae_MAG_01__testmultiplegenomes.RAST.CDS.752, Mycoplasmoidaceae_MAG_01__testmultiplegenomes.RAST.CDS.777, Mycoplasmoidaceae_MAG_01__testmultiplegenomes.RAST.CDS.303, Mycoplasmoidaceae_MAG_01__testmultiplegenomes.RAST.CDS.761, Mycoplasmoidaceae_MAG_01__testmultiplegenomes.RAST.CDS.751, Mycoplasmoidaceae_MAG_01__testmultiplegenomes.RAST.CDS.644, Mycoplasmoidaceae_MAG_01__testmultiplegenomes.RAST.CDS.727, Mycoplasmoidaceae_MAG_01__testmultiplegenomes.RAST.CDS.726, Mycoplasmoidaceae_MAG_01__testmultiplegenomes.RAST.CDS.924, Mycoplasmoidaceae_MAG_01__testmultiplegenomes.RAST.CDS.347, Mycoplasmoidaceae_MAG_01__testmultiplegenomes.RAST.CDS.308